# Metabolic pathways - Shewanella mangrovisoli (part 7 of 8)
KEGG pathway smay01100
Organism: Shewanella mangrovisoli (Prokaryotes > Bacteria > other Gammaproteobacteria > Shewanella)
Projected from a reference pathway through KEGG orthologs, so not all of it need apply to this organism.

## Further reactions
- (S)-2-Methylbutanoyl-CoA <=> [Dihydrolipoyllysine-residue (2-methylpropanoyl)transferase] S-(2-methylbutanoyl)dihydrolipoyllysine. (S)-2-Methylbutanoyl-CoA + Enzyme N6-(dihydrolipoyl)lysine <=> CoA + [Dihydrolipoyllysine-residue (2-methylpropanoyl)transferase] S-(2-methylbutanoyl)dihydrolipoyllysine (R03174, EC 2.3.1.168). Catalysed by 2-oxoisovalerate dehydrogenase E2 component (dihydrolipoyl transacylase): K0H60_10700.
- D-Fructose <=> D-Fructose 6-phosphate. ATP + D-Fructose <=> ADP + D-Fructose 6-phosphate (R00760, EC 2.7.1.4). Catalysed by fructokinase: mak (K0H60_14055).
- D-Fructose 1-phosphate <=> Glycerone phosphate. D-Fructose 1-phosphate <=> Glycerone phosphate + D-Glyceraldehyde (R02568, EC 4.1.2.13). Catalysed by fructose-bisphosphate aldolase, class II: fba.
- alpha-D-Glucose <=> beta-D-Glucose (R01602, EC 5.1.3.3). Catalysed by aldose 1-epimerase: K0H60_10460, K0H60_17925.
- alpha-D-Glucose <=> Dextrin. Dextrin + H2O <=> D-Glucose + Dextrin (R01791, EC 3.2.1.3). Catalysed by glucoamylase: K0H60_09775.
- alpha-D-Glucose 6-phosphate <=> alpha-D-Glucose. Protein N(pi)-phospho-L-histidine + D-Glucose <=> Protein histidine + alpha-D-Glucose 6-phosphate (R02738, EC 2.7.1.199). Catalysed by sugar PTS system EIIA component: crr (K0H60_11275); glucose PTS system EIICB or EIICBA component: K0H60_14210.
- CTP <=> CMP. CTP + H2O <=> CMP + Diphosphate (R00515, EC 3.6.1.9, 3.6.1.-). Catalysed by nucleoside triphosphate diphosphatase: mazG; nucleoside triphosphate pyrophosphatase: K0H60_18250.
- CMP <=> Cytosine. CMP + H2O <=> Cytosine + D-Ribose 5-phosphate (R00510, EC 3.2.2.10). Catalysed by pyrimidine/purine-5'-nucleotide nucleosidase: ppnN.
- CMP <=> Cytidine. CMP + H2O <=> Cytidine + Orthophosphate (R00511, EC 3.1.3.5, 3.1.3.-). Catalysed by 5'-nucleotidase: K0H60_06545; 5'-nucleotidase: K0H60_12865; 5'/3'-nucleotidase: surE; pyrimidine 5'-nucleotidase: yjjG (K0H60_19040); 5'-nucleotidase / UDP-sugar diphosphatase: ushA.
- Cytidine <=> Uridine. Cytidine + H2O <=> Uridine + Ammonia (R01878, EC 3.5.4.5). Catalysed by cytidine deaminase: cdd (K0H60_13000).
- Uridine <=> Uracil. Uridine + H2O <=> Uracil + D-Ribose (R01080, EC 3.2.2.3, 3.2.2.8). Catalysed by pyrimidine-specific ribonucleoside hydrolase: rihA (K0H60_17435).
- Uracil <=> Cytosine. Cytosine + H2O <=> Uracil + Ammonia (R00974, EC 3.5.4.1). Catalysed by cytosine/creatinine deaminase: K0H60_14915.
- Cytidine <=> Cytosine. Cytidine + H2O <=> Cytosine + D-Ribose (R02137, EC 3.2.2.8). Catalysed by pyrimidine-specific ribonucleoside hydrolase: rihA.
- Cytidine <=> Cytosine. Cytidine + Orthophosphate <=> Cytosine + alpha-D-Ribose 1-phosphate (R02296, EC 2.4.2.2). Catalysed by purine/pyrimidine-nucleoside phosphorylase: K0H60_01630.
- CMP <=> Cytidine. ATP + Cytidine <=> ADP + CMP (R00513, EC 2.7.1.48). Catalysed by uridine kinase: udk (K0H60_09135).
- CMP <=> Cytidine. UTP + Cytidine <=> UDP + CMP (R00516). Catalysed by uridine kinase: udk.
- CMP <=> Cytidine. GTP + Cytidine <=> GDP + CMP (R00517, EC 2.7.1.48). Catalysed by uridine kinase: udk.
- CMP <=> Cytidine. dATP + Cytidine <=> dADP + CMP (R01548). Catalysed by uridine kinase: udk.
- CMP <=> Cytidine. dGTP + Cytidine <=> dGDP + CMP (R02091). Catalysed by uridine kinase: udk.
- CMP <=> Cytidine. dCTP + Cytidine <=> dCDP + CMP (R02371). Catalysed by uridine kinase: udk.
- CMP <=> Cytidine. dUTP + Cytidine <=> dUDP + CMP (R02372). Catalysed by uridine kinase: udk.
- CDP <=> CMP. ATP + CMP <=> ADP + CDP (R00512, EC 2.7.4.25). Catalysed by CMP/dCMP kinase: cmk (K0H60_10035).
- dCTP <=> dUTP. dCTP + H2O <=> dUTP + Ammonia (R02325, EC 3.5.4.13). Catalysed by dCTP deaminase: dcd (K0H60_09140).
- dUDP <=> dUMP. ATP + dUMP <=> ADP + dUDP (R02098, EC 2.7.4.9). Catalysed by dTMP kinase: tmk.
- dUTP <=> UTP. UTP + Formate <=> dUTP + CO2 + H2O (R11635, EC 1.1.98.6). Catalysed by ribonucleoside-triphosphate reductase (formate): nrdD.
- CTP <=> dCTP. CTP + Formate <=> dCTP + CO2 + H2O (R11636, EC 1.1.98.6). Catalysed by ribonucleoside-triphosphate reductase (formate): nrdD.
- Glutaconyl-1-CoA <=> Crotonoyl-CoA. Glutaconyl-1-CoA <=> Crotonoyl-CoA + CO2 (R03028, EC 1.3.8.6, 7.2.4.5). Catalysed by carboxybiotin decarboxylase: K0H60_15840.
- L-Serine <=> Dehydroalanine. L-Serine <=> Dehydroalanine + H2O (R00590, EC 4.3.1.17). Catalysed by L-serine dehydratase: K0H60_11455.
- L-Serine <=> 5,10-Methylenetetrahydromethanopterin. L-Serine + 5,6,7,8-Tetrahydromethanopterin <=> 5,10-Methylenetetrahydromethanopterin + Glycine + H2O (R09099, EC 2.1.2.1). Catalysed by glycine hydroxymethyltransferase: K0H60_05835.
- Chitin <=> N-Acetyl-D-glucosamine. Chitin + H2O <=> N-Acetyl-D-glucosamine + Chitin (R01206, EC 3.2.1.14). Catalysed by chitinase: K0H60_14950.
- N-Acetyl-D-glucosamine <=> N-Acetyl-alpha-D-glucosamine 1-phosphate. N-Acetyl-D-glucosamine + ATP <=> N-Acetyl-alpha-D-glucosamine 1-phosphate + ADP (R08968, EC 2.7.1.162, 2.7.1.-). Catalysed by N-acetylmuramate 1-kinase: K0H60_16080.
- Chitin <=> Chitobiose. Chitin + H2O <=> Chitobiose + Chitin (R02334, EC 3.2.1.14). Catalysed by chitinase: K0H60_14950.
- Chitobiose <=> N-Acetyl-D-glucosamine. Chitobiose + H2O <=> 2 N-Acetyl-D-glucosamine (R00022, EC 3.2.1.52). Catalysed by beta-N-acetylhexosaminidase: nagZ (K0H60_11450); hexosaminidase: K0H60_15595.
- Uroporphyrinogen I <=> Coproporphyrinogen I. Uroporphyrinogen I <=> Coproporphyrinogen I + 4 CO2 (R04972, EC 4.1.1.37). Catalysed by uroporphyrinogen decarboxylase: hemE.
- Heme <=> Heme O. Heme + H2O + trans,trans-Farnesyl diphosphate <=> Heme O + Diphosphate (R07411, EC 2.5.1.141). Catalysed by heme o synthase: cyoE (K0H60_19970), cyoE (K0H60_20130).
- Heme O <=> Heme A. Heme O + H2O + 2 Acceptor <=> Heme A + 2 Reduced acceptor (R07412, EC 1.17.99.9). Catalysed by heme a synthase: K0H60_19965.
- Hydroxyproline <=> L-1-Pyrroline-3-hydroxy-5-carboxylate. Hydroxyproline + NAD+ <=> L-1-Pyrroline-3-hydroxy-5-carboxylate + NADH + H+ (R03291, EC 1.5.1.2). Catalysed by pyrroline-5-carboxylate reductase: proC.
- Hydroxyproline <=> L-1-Pyrroline-3-hydroxy-5-carboxylate. Hydroxyproline + NADP+ <=> L-1-Pyrroline-3-hydroxy-5-carboxylate + NADPH + H+ (R03293, EC 1.5.1.2). Catalysed by pyrroline-5-carboxylate reductase: proC.
- alpha-D-Ribose 1-phosphate <=> D-Ribose 5-phosphate (R01057, EC 5.4.2.2, 5.4.2.7). Catalysed by phosphoglucomutase: pgm; phosphopentomutase: K0H60_05545.
- UMP <=> UTP. UTP + H2O <=> UMP + Diphosphate (R00662, EC 3.6.1.9, 3.6.1.-). Catalysed by nucleoside triphosphate diphosphatase: mazG; nucleoside triphosphate pyrophosphatase: K0H60_18250; UTP pyrophosphatase: K0H60_13175.
- UMP <=> Uridine. UMP + H2O <=> Uridine + Orthophosphate (R00963, EC 3.1.3.5, 3.1.3.-). Catalysed by 5'-nucleotidase: K0H60_06545; 5'-nucleotidase: K0H60_12865; 5'/3'-nucleotidase: surE; pyrimidine 5'-nucleotidase: yjjG; 5'-nucleotidase / UDP-sugar diphosphatase: ushA.
- UMP <=> Uracil. UMP + Diphosphate <=> Uracil + 5-Phospho-alpha-D-ribose 1-diphosphate (R00966, EC 2.4.2.9). Catalysed by uracil phosphoribosyltransferase: upp (K0H60_12850).
- UMP <=> Uridine. UTP + Uridine <=> UDP + UMP (R00967). Catalysed by uridine kinase: udk.
- UMP <=> Uridine. GTP + Uridine <=> GDP + UMP (R00968, EC 2.7.1.48). Catalysed by uridine kinase: udk.
- UMP <=> Uridine. ITP + Uridine <=> IDP + UMP (R00970). Catalysed by uridine kinase: udk.
- UMP <=> Uridine. dGTP + Uridine <=> dGDP + UMP (R01880). Catalysed by uridine kinase: udk.
- UMP <=> Uridine. dTTP + Uridine <=> dTDP + UMP (R02097). Catalysed by uridine kinase: udk.
- UMP <=> Uridine. dCTP + Uridine <=> dCDP + UMP (R02327). Catalysed by uridine kinase: udk.
- UMP <=> Uridine. dUTP + Uridine <=> dUDP + UMP (R02332). Catalysed by uridine kinase: udk.
- UMP <=> Uracil. UMP + H2O <=> Uracil + D-Ribose 5-phosphate (R12955, EC 3.2.2.10). Catalysed by pyrimidine/purine-5'-nucleotide nucleosidase: ppnN.
- Riboflavin <=> FMN. FMN + H2O <=> Riboflavin + Orthophosphate (R00548, EC 3.1.3.102). Catalysed by FMN hydrolase / 5-amino-6-(5-phospho-D-ribitylamino)uracil phosphatase: K0H60_02315.
- Thiamin diphosphate <=> Thiamin monophosphate. Thiamin diphosphate + H2O <=> Thiamin monophosphate + Orthophosphate (R00615, EC 3.6.1.-). Catalysed by ribosome biogenesis GTPase / thiamine phosphate phosphatase: rsgA.
- Thiamin diphosphate <=> Thiamin triphosphate. Thiamin diphosphate + ADP <=> Thiamin triphosphate + AMP (R11319, EC 2.7.4.3). Catalysed by adenylate kinase: adk.
- Inositol 1-phosphate <=> myo-Inositol. Inositol 1-phosphate + H2O <=> myo-Inositol + Orthophosphate (R01185, EC 3.1.3.25). Catalysed by myo-inositol-1(or 4)-monophosphatase: suhB.
- Menaquinone <=> Menaquinol. Menaquinone + H+ + NADH <=> Menaquinol + NAD+ (R02964, EC 1.6.5.2). Catalysed by NAD(P)H dehydrogenase (quinone): K0H60_00645.
- 2-Polyprenyl-6-methoxyphenol <=> 2-Polyprenyl-6-methoxy-1,4-benzoquinone. 2-Polyprenyl-6-methoxyphenol + Oxygen <=> 2-Polyprenyl-6-methoxy-1,4-benzoquinone + H2O (R08773, EC 1.14.13.-). Catalysed by 2-octaprenyl-6-methoxyphenol hydroxylase: ubiH.
- 2-Polyprenyl-6-methoxy-1,4-benzoquinone <=> 2-Polyprenyl-3-methyl-6-methoxy-1,4-benzoquinone. 2-Polyprenyl-6-methoxy-1,4-benzoquinone + S-Adenosyl-L-methionine <=> 2-Polyprenyl-3-methyl-6-methoxy-1,4-benzoquinone + S-Adenosyl-L-homocysteine (R08774). Catalysed by demethylmenaquinone methyltransferase / 2-methoxy-6-polyprenyl-1,4-benzoquinol methylase: ubiE.
- 2-Polyprenyl-3-methyl-6-methoxy-1,4-benzoquinone <=> 2-Polyprenyl-3-methyl-5-hydroxy-6-methoxy-1,4-benzoquinone. 2-Polyprenyl-3-methyl-6-methoxy-1,4-benzoquinone + Reduced acceptor + Oxygen <=> 2-Polyprenyl-3-methyl-5-hydroxy-6-methoxy-1,4-benzoquinone + Acceptor + H2O (R08775, EC 1.14.13.-). Catalysed by 3-demethoxyubiquinol 3-hydroxylase: K0H60_05330.
- Links Ubiquinol and Ubiquinone. 2 Ubiquinol + Oxygen + 4 H+ <=> 2 Ubiquinone + 2 H2O + 4 H+ (R11325, EC 7.1.1.7). Catalysed by cytochrome bd ubiquinol oxidase subunit I: K0H60_04915, K0H60_06625; cytochrome bd ubiquinol oxidase subunit II: cydB (K0H60_04910), cydB (K0H60_06630).
- Links Ubiquinol and Ubiquinone. 2 Ubiquinol + Oxygen + 8 H+ <=> 2 Ubiquinone + 2 H2O + 8 H+ (R11335, EC 7.1.1.3). Catalysed by cytochrome o ubiquinol oxidase subunit II: cyoA (K0H60_20110); cytochrome o ubiquinol oxidase subunit I: cyoB (K0H60_20115).
- meso-2,6-Diaminoheptanedioate <=> UDP-N-acetylmuramoyl-L-alanyl-gamma-D-glutamyl-meso-2,6-diaminopimelate. ATP + UDP-N-acetylmuramoyl-L-alanyl-D-glutamate + meso-2,6-Diaminoheptanedioate <=> ADP + Orthophosphate + UDP-N-acetylmuramoyl-L-alanyl-gamma-D-glutamyl-meso-2,6-diaminopimelate (R02788, EC 6.3.2.13). Catalysed by UDP-N-acetylmuramoyl-L-alanyl-D-glutamate--2,6-diaminopimelate ligase: murE (K0H60_18815).
- UDP-N-acetylmuramoyl-L-alanyl-gamma-D-glutamyl-meso-2,6-diaminopimelate <=> UDP-N-acetylmuramoyl-L-alanyl-D-glutamyl-6-carboxy-L-lysyl-D-alanyl-D-alanine. ATP + UDP-N-acetylmuramoyl-L-alanyl-gamma-D-glutamyl-meso-2,6-diaminopimelate + D-Alanyl-D-alanine <=> ADP + Orthophosphate + UDP-N-acetylmuramoyl-L-alanyl-D-glutamyl-6-carboxy-L-lysyl-D-alanyl-D-alanine (R04617, EC 6.3.2.10). Catalysed by UDP-N-acetylmuramoyl-tripeptide--D-alanyl-D-alanine ligase: murF (K0H60_18810).
- UDP-N-acetylmuramoyl-L-alanyl-D-glutamyl-6-carboxy-L-lysyl-D-alanyl-D-alanine <=> Undecaprenyl-diphospho-N-acetylmuramoyl-L-alanyl-D-glutamyl-meso-2,6-diaminopimeloyl-D-alanyl-D-alanine. UDP-N-acetylmuramoyl-L-alanyl-D-glutamyl-6-carboxy-L-lysyl-D-alanyl-D-alanine + di-trans,poly-cis-Undecaprenyl phosphate <=> UMP + Undecaprenyl-diphospho-N-acetylmuramoyl-L-alanyl-D-glutamyl-meso-2,6-diaminopimeloyl-D-alanyl-D-alanine (R05630, EC 2.7.8.13). Catalysed by phospho-N-acetylmuramoyl-pentapeptide-transferase: mraY (K0H60_18805).
- Undecaprenyl-diphospho-N-acetylmuramoyl-L-alanyl-D-glutamyl-meso-2,6-diaminopimeloyl-D-alanyl-D-alanine <=> Undecaprenyl-diphospho-N-acetylmuramoyl-(N-acetylglucosamine)-L-alanyl-D-glutamyl-meso-2,6-diaminopimeloyl-D-alanyl-D-alanine. Undecaprenyl-diphospho-N-acetylmuramoyl-L-alanyl-D-glutamyl-meso-2,6-diaminopimeloyl-D-alanyl-D-alanine + UDP-N-acetyl-alpha-D-glucosamine <=> Undecaprenyl-diphospho-N-acetylmuramoyl-(N-acetylglucosamine)-L-alanyl-D-glutamyl-meso-2,6-diaminopimeloyl-D-alanyl-D-alanine + UDP (R05032, EC 2.4.1.227). Catalysed by UDP-N-acetylglucosamine--N-acetylmuramyl-(pentapeptide) pyrophosphoryl-undecaprenol N-acetylglucosamine transferase: murG (K0H60_18790).
- UDP-glucose <=> D-Glucose 1-phosphate. UDP-glucose + H2O <=> UMP + D-Glucose 1-phosphate (R00287, EC 3.6.1.9). Catalysed by nucleoside triphosphate diphosphatase: mazG.
- Sucrose <=> D-Glucose + D-Fructose. Sucrose + H2O <=> D-Fructose + D-Glucose (R00801, EC 3.2.1.20). Catalysed by alpha-glucosidase: K0H60_09810, K0H60_11525.
- L-Arabinonate <=> 2-Dehydro-3-deoxy-L-arabinonate. L-Arabinonate <=> 2-Dehydro-3-deoxy-L-arabinonate + H2O (R02522, EC 4.2.1.25). Catalysed by L-arabonate dehydrase: K0H60_10450.
- L-Arabinose <=> L-Ribulose (R01761, EC 5.3.1.4). Catalysed by L-arabinose isomerase: araA (K0H60_10430).
- O-Succinyl-L-homoserine <=> 2-Oxobutanoate. O-Succinyl-L-homoserine + H2O <=> 2-Oxobutanoate + Succinate + Ammonia (R00999, EC 2.5.1.48). Catalysed by cystathionine gamma-synthase: metB.
- O-Succinyl-L-homoserine <=> L-Homocysteine. O-Succinyl-L-homoserine + Hydrogen sulfide <=> L-Homocysteine + Succinate (R01288, EC 2.5.1.48). Catalysed by cystathionine gamma-synthase: metB.
- (Indol-3-yl)acetamide <=> Indole-3-acetate. (Indol-3-yl)acetamide + H2O <=> Indole-3-acetate + Ammonia (R03096, EC 3.5.1.4). Catalysed by amidase: K0H60_17345.
- L-Formylkynurenine <=> Formylanthranilate. L-Formylkynurenine + H2O <=> Formylanthranilate + L-Alanine (R03936, EC 3.7.1.3). Catalysed by kynureninase: K0H60_01795.
- Anthranilate <=> L-Kynurenine. L-Kynurenine + H2O <=> Anthranilate + L-Alanine (R00987, EC 3.7.1.3). Catalysed by kynureninase: K0H60_01795.
- 3-Hydroxyanthranilate <=> Cinnavalininate. 2 3-Hydroxyanthranilate + 4 Oxygen <=> Cinnavalininate + 2 Superoxide + 2 Hydrogen peroxide + 2 H+ (R02670, EC 1.11.1.21, 1.11.1.6). Catalysed by catalase: katB, K0H60_13545; catalase-peroxidase: katG.
- Nicotinate D-ribonucleotide <=> Deamino-NAD+. Deamino-NAD+ + H2O <=> AMP + Nicotinate D-ribonucleotide (R03004, EC 3.6.1.9). Catalysed by nucleoside triphosphate diphosphatase: mazG.
- Nicotinate D-ribonucleotide <=> Nicotinate D-ribonucleoside. Nicotinate D-ribonucleotide + H2O <=> Nicotinate D-ribonucleoside + Orthophosphate (R03346, EC 3.1.3.5). Catalysed by 5'-nucleotidase: K0H60_06545; 5'-nucleotidase: K0H60_12865; 5'/3'-nucleotidase: surE; 5'-nucleotidase / UDP-sugar diphosphatase: ushA.
- Nicotinate D-ribonucleoside <=> Nicotinate. Nicotinate D-ribonucleoside + Orthophosphate <=> Nicotinate + alpha-D-Ribose 1-phosphate + H+ (R02295, EC 2.4.2.1). Catalysed by purine-nucleoside phosphorylase: deoD.
- NAD+ <=> NADP+. ATP + NAD+ <=> ADP + NADP+ (R00104, EC 2.7.1.23). Catalysed by NAD+ kinase: nadK (K0H60_14630).
- NAD+ <=> Nicotinamide. NAD+ + Histone N6-acetyl-L-lysine + H2O <=> Nicotinamide + Histone-L-lysine + O-Acetyl-ADP-ribose + H+ (R10633, EC 2.3.1.286). Catalysed by NAD-dependent protein deacetylase/lipoamidase: cobB (K0H60_08910).
- NAD+ <=> Nicotinamide. NAD+ + Protein N6-acetyl-L-lysine + H2O <=> Nicotinamide + Protein lysine + O-Acetyl-ADP-ribose + H+ (R10634, EC 2.3.1.286). Catalysed by NAD-dependent protein deacetylase/lipoamidase: cobB.
- NAD+ <=> NADP+. NADPH + NAD+ + H+ <=> NADP+ + NADH + H+ (R13176, EC 7.1.1.1). Catalysed by proton-translocating NAD(P)+ transhydrogenase subunit alpha: K0H60_04545; proton-translocating NAD(P)+ transhydrogenase subunit beta: pntB (K0H60_04540).
- dGDP <=> dGTP. dGTP + Pyruvate <=> dGDP + Phosphoenolpyruvate (R01858, EC 2.7.1.40). Catalysed by pyruvate kinase: pyk.
- dGDP <=> dGMP. ATP + dGMP <=> ADP + dGDP (R02090, EC 2.7.4.8). Catalysed by guanylate kinase: gmk.
- dCDP <=> dCMP. ATP + dCMP <=> ADP + dCDP (R01665, EC 2.7.4.25). Catalysed by CMP/dCMP kinase: cmk.
- 4-Methyl-2-oxopentanoate <=> L-Leucine. L-Leucine + H2O + NAD+ <=> 4-Methyl-2-oxopentanoate + Ammonia + NADH + H+ (R01088, EC 1.4.1.9). Catalysed by leucine dehydrogenase: K0H60_09035.
- Links Enzyme N6-(lipoyl)lysine + 4-Methyl-2-oxopentanoate and [Dihydrolipoyllysine-residue (2-methylpropanoyl)transferase] S-(3-methylbutanoyl)dihydrolipoyllysine. 4-Methyl-2-oxopentanoate + Enzyme N6-(lipoyl)lysine <=> [Dihydrolipoyllysine-residue (2-methylpropanoyl)transferase] S-(3-methylbutanoyl)dihydrolipoyllysine + CO2 (R01702, EC 1.2.4.4). Catalysed by 2-oxoisovalerate dehydrogenase E1 component subunit alpha: K0H60_10710; 2-oxoisovalerate dehydrogenase E1 component subunit beta: K0H60_10705.
- L-Alanine <=> Pyruvate. L-Alanine + NAD+ + H2O <=> Pyruvate + Ammonia + NADH + H+ (R00396, EC 1.4.1.1). Catalysed by alanine dehydrogenase: ald (K0H60_10340).
- L-Alanine <=> D-Alanine (R00401, EC 5.1.1.1). Catalysed by alanine racemase: alr (K0H60_03855).
- Formate <=> CO2. Formate + NAD+ <=> H+ + CO2 + NADH (R00519, EC 1.17.1.9). Catalysed by formate dehydrogenase major subunit: fdhF (K0H60_16540), K0H60_19565, K0H60_19585; formate dehydrogenase iron-sulfur subunit: fdxH (K0H60_00740), fdxH (K0H60_10550), fdh3B (K0H60_19570), fdh3B (K0H60_19590); formate dehydrogenase subunit gamma: K0H60_00745, K0H60_10555, K0H60_19575, K0H60_19595.
- 4-Guanidinobutanamide <=> 4-Guanidinobutanoate. 4-Guanidinobutanamide + H2O <=> 4-Guanidinobutanoate + Ammonia (R03180, EC 3.5.1.4). Catalysed by amidase: K0H60_17345.
- Indole <=> L-Tryptophan. L-Serine + Indole <=> L-Tryptophan + H2O (R00674, EC 4.2.1.20). Catalysed by tryptophan synthase alpha chain: trpA; tryptophan synthase beta chain: trpB.
- Pyridoxal phosphate <=> Pyridoxamine phosphate. Pyridoxamine phosphate + H2O + Oxygen <=> Pyridoxal phosphate + Ammonia + Hydrogen peroxide (R00277, EC 1.4.3.5). Catalysed by pyridoxamine 5'-phosphate oxidase: pdxH.
- O-Phospho-L-serine <=> L-Cysteine. O-Phospho-L-serine + Hydrogen sulfide <=> L-Cysteine + Orthophosphate (R07274, EC 2.5.1.47). Catalysed by cysteine synthase: cysK.
- Thymine <=> Thymidine. Thymidine + Orthophosphate <=> Thymine + 2-Deoxy-D-ribose 1-phosphate (R01570, EC 2.4.2.2, 2.4.2.4). Catalysed by thymidine phosphorylase: deoA (K0H60_05540); purine/pyrimidine-nucleoside phosphorylase: K0H60_01630.
- Thymidine <=> dTMP. ATP + Thymidine <=> ADP + dTMP (R01567, EC 2.7.1.21). Catalysed by thymidine kinase: K0H60_07295.
- dTTP <=> dTMP. dTTP + H2O <=> dTMP + Diphosphate (R11323, EC 3.6.1.9, 3.6.1.-). Catalysed by nucleoside triphosphate diphosphatase: mazG; nucleoside triphosphate pyrophosphatase: K0H60_18250.
- dTMP <=> Thymine. dTMP + H2O <=> Thymine + 2-Deoxy-D-ribose 1-phosphate (R12956, EC 3.2.2.10). Catalysed by pyrimidine/purine-5'-nucleotide nucleosidase: ppnN.
- Thymidine <=> dTMP. dTMP + H2O <=> Thymidine + Orthophosphate (R01569, EC 3.1.3.5, 3.1.3.89, 3.1.3.-). Catalysed by 5'-nucleotidase: K0H60_06545; 5'-nucleotidase: K0H60_12865; 5'/3'-nucleotidase: surE; 5'-deoxynucleotidase: yfbR; pyrimidine 5'-nucleotidase: yjjG; 5'-nucleotidase / UDP-sugar diphosphatase: ushA.
- Coenzyme F420 <=> Coenzyme F420-3. ATP + Coenzyme F420 + L-Glutamate <=> ADP + Coenzyme F420-3 + Orthophosphate (R09401, EC 6.3.2.32). Catalysed by gamma-F420-2:alpha-L-glutamate ligase: K0H60_11805.
- 7,8-Diaminononanoate <=> 8-Amino-7-(carboxyamino)nonanoate. 7,8-Diaminononanoate + CO2 <=> 8-Amino-7-(carboxyamino)nonanoate (R12933, EC 6.3.3.3). Catalysed by dethiobiotin synthetase: bioD.
- 3-Hydroxypimeloyl-CoA <=> 3-Oxopimeloyl-CoA. 3-Hydroxypimeloyl-CoA + NAD+ <=> 3-Oxopimeloyl-CoA + NADH + H+ (R05305, EC 1.1.1.35). Catalysed by 3-hydroxyacyl-CoA dehydrogenase / enoyl-CoA hydratase / 3-hydroxybutyryl-CoA epimerase: fadJ; 3-hydroxyacyl-CoA dehydrogenase / enoyl-CoA hydratase / 3-hydroxybutyryl-CoA epimerase / enoyl-CoA isomerase: fadB.
- 3-Oxopimeloyl-CoA <=> Glutaryl-CoA. 3-Oxopimeloyl-CoA + CoA <=> Glutaryl-CoA + Acetyl-CoA (R05586, EC 2.3.1.16). Catalysed by acetyl-CoA acyltransferase: fadA, fadI.
- Biotin <=> Biotinyl-5'-AMP. ATP + Biotin <=> Diphosphate + Biotinyl-5'-AMP (R01074, EC 6.3.4.15). Catalysed by BirA family transcriptional regulator, biotin operon repressor / biotin---[acetyl-CoA-carboxylase] ligase: birA (K0H60_01195).
- Biotinyl-5'-AMP <=> Holo-[carboxylase]. Biotinyl-5'-AMP + Apo-[carboxylase] <=> AMP + Holo-[carboxylase] (R05145, EC 6.3.4.15). Catalysed by BirA family transcriptional regulator, biotin operon repressor / biotin---[acetyl-CoA-carboxylase] ligase: birA.
- HCO3- <=> CO2. HCO3- + H+ <=> CO2 + H2O (R10092, EC 4.2.1.1). Catalysed by carbonic anhydrase: can (K0H60_09695).
- Starch <=> alpha-D-Glucose. Starch + H2O <=> D-Glucose + Starch (R01790, EC 3.2.1.3). Catalysed by glucoamylase: K0H60_09775.
- Maltose <=> D-Glucose. Maltose + H2O <=> 2 D-Glucose (R00028, EC 3.2.1.20). Catalysed by alpha-glucosidase: K0H60_09810, K0H60_11525.
- Maltose <=> D-Glucose. Amylose + n D-Glucose <=> n Maltose (R05196, EC 2.4.1.25). Catalysed by 4-alpha-glucanotransferase: malQ.
- Tetrahydrobiopterin <=> 4a-Hydroxytetrahydrobiopterin. L-Phenylalanine + Tetrahydrobiopterin + Oxygen <=> L-Tyrosine + 4a-Hydroxytetrahydrobiopterin (R07211, EC 1.14.16.1). Catalysed by phenylalanine-4-hydroxylase: phhA.
- 4a-Hydroxytetrahydrobiopterin <=> Dihydrobiopterin. 4a-Hydroxytetrahydrobiopterin <=> Dihydrobiopterin + H2O (R04734, EC 4.2.1.96). Catalysed by 4a-hydroxytetrahydrobiopterin dehydratase: K0H60_14005.
- Tetrahydrobiopterin <=> 7,8-Dihydrobiopterin. Tetrahydrobiopterin + NADP+ <=> 7,8-Dihydrobiopterin + NADPH + H+ (R11765, EC 1.5.1.3). Catalysed by dihydrofolate reductase: folA.
- O-Acetyl-L-serine <=> S-Sulfo-L-cysteine. O-Acetyl-L-serine + Thiosulfate <=> S-Sulfo-L-cysteine + Acetate (R03132, EC 2.5.1.144). Catalysed by S-sulfo-L-cysteine synthase (O-acetyl-L-serine-dependent): cysM (K0H60_15990).
- Galactosylceramide <=> Sulfatide. Sulfatide + H2O <=> Galactosylceramide + Sulfate (R04856, EC 3.1.6.1). Catalysed by arylsulfatase: K0H60_00670, K0H60_17850.
- Reduced FMN <=> Prenylated FMNH2. Dimethylallyl phosphate + Reduced FMN <=> Prenylated FMNH2 + Orthophosphate (R11225, EC 2.5.1.129). Catalysed by flavin prenyltransferase: K0H60_04250.
- L-Ribulose 5-phosphate <=> L-Ribulose. ATP + L-Ribulose <=> ADP + L-Ribulose 5-phosphate (R02439, EC 2.7.1.16). Catalysed by L-ribulokinase: K0H60_10420.
- S-(Hydroxymethyl)glutathione <=> S-Formylglutathione. S-(Hydroxymethyl)glutathione + NAD+ <=> S-Formylglutathione + NADH + H+ (R06983, EC 1.1.1.284). Catalysed by S-(hydroxymethyl)glutathione dehydrogenase / alcohol dehydrogenase: K0H60_09310.
- S-Formylglutathione <=> Formate. S-Formylglutathione + H2O <=> Formate + Glutathione (R00527, EC 3.1.2.12). Catalysed by S-formylglutathione hydrolase: fghA (K0H60_09315).
- Trimethylamine <=> Trimethylamine N-oxide. Trimethylamine + 2 Ferricytochrome c + H2O <=> Trimethylamine N-oxide + 2 Ferrocytochrome c + 2 H+ (R02560, EC 1.7.2.3). Catalysed by trimethylamine-N-oxide reductase (cytochrome c): torA (K0H60_05605).
- Molybdoenzyme molybdenum cofactor <=> Guanylyl molybdenum cofactor. Molybdoenzyme molybdenum cofactor + GTP <=> Guanylyl molybdenum cofactor + Diphosphate (R11581, EC 2.7.7.77). Catalysed by molybdenum cofactor guanylyltransferase: mobA (K0H60_20400).
- Molybdoenzyme molybdenum cofactor <=> Cytidylyl molybdenum cofactor. Molybdoenzyme molybdenum cofactor + CTP <=> Cytidylyl molybdenum cofactor + Diphosphate (R11582, EC 2.7.7.76). Catalysed by molybdenum cofactor cytidylyltransferase: K0H60_07795.
- Acrylic acid <=> Propanoate (R13556, EC 1.3.-.-). Catalysed by acrylate reductase flavoprotein subunit: K0H60_07765; acrylate reductase cytochrome subunit: K0H60_07775.
- Propanoate <=> Propanoyl-CoA. ATP + Propanoate + CoA <=> AMP + Diphosphate + Propanoyl-CoA (R00925, EC 6.2.1.1, 6.2.1.17). Catalysed by acetyl-CoA synthetase: acs; propionyl-CoA synthetase: K0H60_08705.
- Propanoate <=> Propanoyl phosphate. ATP + Propanoate <=> ADP + Propanoyl phosphate (R01353, EC 2.7.2.1). Catalysed by acetate kinase: ackA.
- D-Galactosamine 6-phosphate <=> D-Tagatose 6-phosphate. D-Galactosamine 6-phosphate + H2O <=> D-Tagatose 6-phosphate + Ammonia (R08365, EC 3.5.99.-). Catalysed by D-galactosamine 6-phosphate deaminase/isomerase: K0H60_13630.
- D-Tagatose 1,6-bisphosphate <=> D-Glyceraldehyde 3-phosphate. D-Tagatose 1,6-bisphosphate <=> Glycerone phosphate + D-Glyceraldehyde 3-phosphate (R01069, EC 4.1.2.40). Catalysed by D-tagatose-1,6-bisphosphate aldolase subunit GatZ/KbaZ: K0H60_13635.
- myo-Inositol 4-phosphate <=> myo-Inositol. myo-Inositol 4-phosphate + H2O <=> myo-Inositol + Orthophosphate (R01186, EC 3.1.3.25). Catalysed by myo-inositol-1(or 4)-monophosphatase: suhB.
- Agmatine <=> N-Carbamoylputrescine. Agmatine + H2O <=> N-Carbamoylputrescine + Ammonia (R01416, EC 3.5.3.12). Catalysed by agmatine deiminase: aguA (K0H60_17350).
- 3,4-Dihydroxymandelaldehyde <=> 3,4-Dihydroxyphenylethyleneglycol. 3,4-Dihydroxyphenylethyleneglycol + NAD+ <=> 3,4-Dihydroxymandelaldehyde + NADH + H+ (R04880, EC 1.1.1.1). Catalysed by S-(hydroxymethyl)glutathione dehydrogenase / alcohol dehydrogenase: K0H60_09310; acetaldehyde dehydrogenase / alcohol dehydrogenase: adhE; alcohol dehydrogenase: yiaY (K0H60_14775).
- Creatinine <=> N-Methylhydantoin. Creatinine + H2O <=> N-Methylhydantoin + Ammonia (R02922, EC 3.5.4.21). Catalysed by cytosine/creatinine deaminase: K0H60_14915.
- L-Glutamate 5-semialdehyde <=> L-Glutamate. L-Glutamate 5-semialdehyde + NAD+ + H2O <=> L-Glutamate + NADH + H+ (R00245, EC 1.2.1.88). Catalysed by RHH-type transcriptional regulator, proline utilization regulon repressor / proline dehydrogenase / delta 1-pyrroline-5-carboxylate dehydrogenase: putA.
- 3'-Phosphoadenylyl sulfate <=> Adenylyl sulfate. 3'-Phosphoadenylyl sulfate + H2O <=> Adenylyl sulfate + Orthophosphate (R00508, EC 3.1.3.7). Catalysed by 3'(2'), 5'-bisphosphate nucleotidase: cysQ (K0H60_01105), cysQ (K0H60_14060).
- D-Galactose <=> D-Tagatose (R13545, EC 5.3.1.4). Catalysed by L-arabinose isomerase: araA.
- Lactose <=> alpha-D-Glucose + D-Galactose. Lactose + H2O <=> alpha-D-Glucose + D-Galactose (R01678, EC 3.2.1.23). Catalysed by beta-galactosidase: K0H60_10280.
- sn-Glycerol 3-phosphate <=> Glycerone phosphate. sn-Glycerol 3-phosphate + NAD+ <=> Glycerone phosphate + NADH + H+ (R00842, EC 1.1.1.94). Catalysed by glycerol-3-phosphate dehydrogenase (NAD(P)+): gpsA (K0H60_00490).
- sn-Glycerol 3-phosphate <=> Glycerone phosphate. sn-Glycerol 3-phosphate + NADP+ <=> Glycerone phosphate + NADPH + H+ (R00844, EC 1.1.1.94). Catalysed by glycerol-3-phosphate dehydrogenase (NAD(P)+): gpsA.
- sn-Glycerol 3-phosphate <=> Glycerol. ATP + Glycerol <=> ADP + sn-Glycerol 3-phosphate (R00847, EC 2.7.1.30). Catalysed by glycerol kinase: glpK (K0H60_18855).
- sn-Glycerol 3-phosphate <=> Glycerone phosphate. sn-Glycerol 3-phosphate + FAD <=> Glycerone phosphate + FADH2 (R00848, EC 1.1.5.3). Catalysed by glycerol-3-phosphate dehydrogenase: K0H60_16590.
- sn-Glycerol 3-phosphate <=> 1-Acyl-sn-glycerol 3-phosphate. Acyl phosphate + sn-Glycerol 3-phosphate <=> 1-Acyl-sn-glycerol 3-phosphate + Orthophosphate (R12241, EC 2.3.1.275). Catalysed by acyl phosphate:glycerol-3-phosphate acyltransferase: plsY (K0H60_15425).
- 1,2-Diacyl-sn-glycerol <=> Phosphatidate. ATP + 1,2-Diacyl-sn-glycerol <=> ADP + Phosphatidate (R02240, EC 2.7.1.107). Catalysed by diacylglycerol kinase (ATP): K0H60_11790.
- N-Acetyl-D-glucosamine 6-phosphate <=> D-Glucosamine 6-phosphate. N-Acetyl-D-glucosamine 6-phosphate + H2O <=> D-Glucosamine 6-phosphate + Acetate (R02059, EC 3.5.1.25). Catalysed by N-acetylglucosamine-6-phosphate deacetylase: nagA (K0H60_13620), nagA (K0H60_15580).
- Phytic acid <=> D-myo-Inositol 1,2,4,5,6-pentakisphosphate. Phytic acid + H2O <=> D-myo-Inositol 1,2,4,5,6-pentakisphosphate + Orthophosphate (R03371, EC 3.1.3.8). Catalysed by 3-phytase: K0H60_11030.
- Globotriaosylceramide <=> Globoside. H2O + Globoside <=> N-Acetyl-D-galactosamine + Globotriaosylceramide (R05963, EC 3.2.1.52). Catalysed by hexosaminidase: K0H60_15595.
- GM3 <=> GM2. GM2 + H2O <=> GM3 + N-Acetyl-D-galactosamine (R06004, EC 3.2.1.52). Catalysed by hexosaminidase: K0H60_15595.
- CDP-diacylglycerol <=> Phosphatidylglycerophosphate. CDP-diacylglycerol + sn-Glycerol 3-phosphate <=> CMP + Phosphatidylglycerophosphate (R01801, EC 2.7.8.5). Catalysed by CDP-diacylglycerol---glycerol-3-phosphate 3-phosphatidyltransferase: pgsA (K0H60_08400).
- Phosphatidylglycerophosphate <=> Phosphatidylglycerol. Phosphatidylglycerophosphate + H2O <=> Phosphatidylglycerol + Orthophosphate (R02029, EC 3.1.3.27). Catalysed by phosphatidylglycerophosphatase B: K0H60_02120.
- Cardiolipin <=> Phosphatidylglycerol. Phosphatidylglycerol + Phosphatidylethanolamine <=> Cardiolipin + Ethanolamine (R11062, EC 2.7.8.-). Catalysed by cardiolipin synthase C: family.
